Cholesterol metabolism in Enterococcus faecium E3548
Subsystem of AGORA2 Enterococcus faecium E3548, a genome-scale metabolic model of Enterococcus faecium E3548, version 2.01. It holds 4 reactions and 4 genes.

- Dimethylallyl diphosphate + Isopentenyl diphosphate → Geranyl diphosphate + Diphosphate in the cytosol. Dimethylallyltranstransferase (EC 2.5.1.1), encoded by unknown gene and OKS_RS17445 and unknown genes.
- Geranyl diphosphate + Isopentenyl diphosphate → Farnesyl diphosphate + Diphosphate in the cytosol. Geranyltranstransferase (EC 2.5.1.10), encoded by unknown genes and OKS_RS17445 and unknown gene.
- Farnesyl diphosphate + Isopentenyl diphosphate → 2-trans,6-trans,10-trans-geranylgeranyl diphosphate(3-) + Diphosphate in the cytosol. Farnesyltranstransferase (EC 2.5.1.29), encoded by OKS_RS14770 or OKS_RS14765.
- Farnesyl diphosphate + Isopentenyl diphosphate → Diphosphate + trans,trans,cis-Geranylgeranyl diphosphate in the cytosol. Farnesyltranstransferase (Trans, Trans, Cis-Geranylgeranyl Diphosphate-Generating) (EC 2.5.1.-), encoded by OKS_RS09040.